# De Novo Triacylglycerol Biosynthesis TG(i-24:0/15:0/a-13:0) (SMP0104424, PW105464)

Organism: Mus musculus
Category: Metabolic

## Summary
A triglyceride (TG, triacylglycerol, TAG, or triacylglyceride) is an ester derived from glycerol and three fatty acids. Triglycerides are the main constituents of body fat in humans and other animals, as well as vegetable fat. They are also present in the blood to enable the bidirectional transference of adipose fat and blood glucose from the liver, and are a major component of human skin oils (Wikipedia). De novo biosynthesis of triglycerides is also known as the phosphatidic acid pathway, and it is mainly associated with the liver and adipose tissue. All membrane-localized enzymes are coloured dark green in the image. First, dihydroxyacetone phosphate (or glycerone phosphate) from glycolysis is used by the cytosolic enzyme glycerol-3-phosphate dehydrogenase [NAD(+)] to synthesize sn-glycerol 3-phosphate. Second, the mitochondrial outer membrane enzyme glycerol-3-phosphate acyltransferase esterifies an acyl-group to the sn-1 position of sn-glycerol 3-phosphate to form 1-acyl-sn-glycerol 3-phosphate (lysophosphatidic acid or LPA). The next three steps are localized to the endoplasmic reticulum membrane. The enzyme 1-acyl-sn-glycerol-3-phosphate acyltransferase converts LPA into phosphatidic acid (1,2-diacyl-sn-glycerol 3-phosphate) by esterifying an acyl-group to the sn-2 position of the glycerol backbone. Next, magnesium-dependent phosphatidate phosphatase catalyzes the conversion of phosphatidic acid into diacylglycerol. Last, the enzyme diacylglycerol O-acyltransferase synthesizes triacylglycerol from diacylglycerol and a fatty acyl-CoA.

## Steps
1. NADH + Dihydroxyacetone phosphate + Hydrogen Ion => NAD + Glycerol 3-phosphate; catalyst: Glycerol-3-phosphate dehydrogenase [NAD(+)], cytoplasmic (Gpd1)
2. Isotetracosanoyl-CoA + Glycerol 3-phosphate => Coenzyme A + LPA(i-24:0/0:0); catalyst: Glycerol-3-phosphate acyltransferase 1, mitochondrial (Gpam)
3. Transport: LPA(i-24:0/0:0) [Mitochondrial Outer Membrane] => LPA(i-24:0/0:0) [Endoplasmic Reticulum Membrane]
4. Pentadecanoyl-CoA + LPA(i-24:0/0:0) => Coenzyme A + PA(i-24:0/15:0); catalyst: 1-acyl-sn-glycerol-3-phosphate acyltransferase beta (Agpat2)
5. Water + PA(i-24:0/15:0) => DG(i-24:0/15:0/0:0) + Phosphate; catalyst: Phosphatidate phosphatase LPIN1 (Lpin1)
6. Anteisotridecanoyl-CoA + DG(i-24:0/15:0/0:0) => Coenzyme A + TG(i-24:0/15:0/a-13:0); catalyst: Diacylglycerol O-acyltransferase 1 (Dgat1)

## Linked pathways
Glycolysis via Dihydroxyacetone phosphate

## Proteins
Diacylglycerol O-acyltransferase 1 (Dgat1, Q9Z2A7); Glycerol-3-phosphate acyltransferase 1, mitochondrial (Gpam, Q61586); Phosphatidate phosphatase LPIN1 (Lpin1, Q91ZP3); 1-acyl-sn-glycerol-3-phosphate acyltransferase beta (Agpat2, Q8K3K7); Glycerol-3-phosphate dehydrogenase [NAD(+)], cytoplasmic (Gpd1, P13707)

## Metabolites
Anteisotridecanoyl-CoA; Coenzyme A; DG(i-24:0/15:0/0:0); Dihydroxyacetone phosphate; Glycerol 3-phosphate; Hydrogen Ion; Isotetracosanoyl-CoA; LPA(i-24:0/0:0); NAD; NADH; PA(i-24:0/15:0); Pentadecanoyl-CoA; Phosphate; TG(i-24:0/15:0/a-13:0); Water